Cardiolipin Biosynthesis CL(i-12:0/i-18:0/i-21:0/24:0) (PW481267)

Organism: Homo sapiens
Category: Metabolic

Summary
Cardiolipin (CL) is an important component of the inner mitochondrial membrane where it constitutes about 20% of the total lipid composition. It is essential for the optimal function of numerous enzymes that are involved in mitochondrial energy metabolism (Wikipedia). Cardiolipin biosynthesis occurs mainly in the mitochondria, but there also exists an alternative synthesis route for CDP-diacylglycerol that takes place in the endoplasmic reticulum. This second route may supplement this pathway. All membrane-localized enzymes are coloured dark green in the image. First, dihydroxyacetone phosphate (or glycerone phosphate) from glycolysis is used by the cytosolic enzyme glycerol-3-phosphate dehydrogenase [NAD(+)] to synthesize sn-glycerol 3-phosphate. Second, the mitochondrial outer membrane enzyme glycerol-3-phosphate acyltransferase esterifies an acyl-group to the sn-1 position of sn-glycerol 3-phosphate to form 1-acyl-sn-glycerol 3-phosphate (lysophosphatidic acid or LPA). Third, the enzyme 1-acyl-sn-glycerol-3-phosphate acyltransferase converts LPA into phosphatidic acid (PA or 1,2-diacyl-sn-glycerol 3-phosphate) by esterifying an acyl-group to the sn-2 position of the glycerol backbone. PA is then transferred to the inner mitochondrial membrane to continue cardiolipin synthesis. Fourth, magnesium-dependent phosphatidate cytidylyltransferase catalyzes the conversion of PA into CDP-diacylglycerol. Fifth, CDP-diacylglycerol--glycerol-3-phosphate 3-phosphatidyltransferase synthesizes phosphatidylglycerophosphate (PGP). Sixth, phosphatidylglycerophosphatase and protein-tyrosine phosphatase dephosphorylates PGP to form phosphatidylglycerol (PG). Last, cardiolipin synthase catalyzes the synthesis of cardiolipin by transferring a phosphatidyl group from a second CDP-diacylglycerol to PG. It requires a divalent metal cation cofactor.

Reactions among these elements
1. Dihydroxyacetone phosphate + NADH => Glycerol 3-phosphate + NAD; catalyst: Glycerol-3-phosphate dehydrogenase [NAD(+)], cytoplasmic (GPD1)
2. Isododecanoyl-CoA + Glycerol 3-phosphate => Coenzyme A + LysoPA(i-12:0/0:0); catalyst: Glycerol-3-phosphate acyltransferase (GPAM)
3. LysoPA(i-12:0/0:0) + Isooctadecanoyl-CoA => PA(i-12:0/i-18:0) + Coenzyme A; catalyst: 1-Acyl-sn-glycerol-3-phosphate acyltransferase epsilon (AGPAT5)
4. Cytidine triphosphate + PA(i-12:0/i-18:0) => Pyrophosphate + CDP-DG(i-12:0/i-18:0); catalyst: Phosphatidate cytidylyltransferase 2 (CDS2)
5. CDP-DG(i-12:0/i-18:0) + Glycerol 3-phosphate => PGP(i-12:0/i-18:0) + Cytidine monophosphate; catalyst: CDP-diacylglycerol--glycerol-3-phosphate 3-phosphatidyltransferase, mitochondrial (PGS1)

Proteins
Glycerol-3-phosphate dehydrogenase [NAD(+)], cytoplasmic (GPD1, P21695); 1-Acyl-sn-glycerol-3-phosphate acyltransferase epsilon (AGPAT5, Q9NUQ2); Phosphatidate cytidylyltransferase 2 (CDS2, O95674); CDP-diacylglycerol--glycerol-3-phosphate 3-phosphatidyltransferase, mitochondrial (PGS1, Q32NB8); Phosphatidylglycerophosphatase and protein-tyrosine phosphatase 1 (PTPMT1, Q8WUK0); Cardiolipin synthase (CRLS1, Q9UJA2); Glycerol-3-phosphate acyltransferase

Genes in the diagram
GPAM

Metabolites
CDP-DG(i-12:0/i-18:0); Coenzyme A; Cytidine monophosphate; Cytidine triphosphate; Dihydroxyacetone phosphate; Glycerol 3-phosphate; Hydrogen Ion; Isododecanoyl-CoA; Isooctadecanoyl-CoA; LysoPA(i-12:0/0:0); NAD; NADH; PA(i-12:0/i-18:0); PG(16:0/16:0); PGP(i-12:0/i-18:0); Phosphate; Pyrophosphate; Water

References
PMID 16678169, PMID 21173190, PMID 22409430, PMID 16460752